Cardiolipin Biosynthesis CL(18:2(9Z,12Z)/18:1(11Z)/18:1(9Z)/16:1(9Z)) (SMP0079536, PW080552)

Organism: Bos taurus
Category: Metabolite Pathway / Metabolic
Propagated by homology from SMP0029338

Description
Cardiolipin (CL) is an important component of the inner mitochondrial membrane where it constitutes about 20% of the total lipid composition. It is essential for the optimal function of numerous enzymes that are involved in mitochondrial energy metabolism. (Wikipedia) Cardiolipin biosynthesis occurs mainly in the mitochondria, but there also exists an alternative synthesis route for CDP-diacylglycerol that takes place in the endoplasmic reticulum. This second route may supplement this pathway. All membrane-localized enzymes are coloured dark green in the image. First, dihydroxyacetone phosphate (or glycerone phosphate) from glycolysis is used by the cytosolic enzyme glycerol-3-phosphate dehydrogenase [NAD(+)] to synthesize sn-glycerol 3-phosphate. Second, the mitochondrial outer membrane enzyme glycerol-3-phosphate acyltransferase esterifies an acyl-group to the sn-1 position of sn-glycerol 3-phosphate to form 1-acyl-sn-glycerol 3-phosphate (lysophosphatidic acid or LPA). Third, the enzyme 1-acyl-sn-glycerol-3-phosphate acyltransferase converts LPA into phosphatidic acid (PA or 1,2-diacyl-sn-glycerol 3-phosphate) by esterifying an acyl-group to the sn-2 position of the glycerol backbone. PA is then transferred to the inner mitochondrial membrane to continue cardiolipin synthesis. Fourth, magnesium-dependent phosphatidate cytidylyltransferase catalyzes the conversion of PA into CDP-diacylglycerol. Fifth, CDP-diacylglycerol--glycerol-3-phosphate 3-phosphatidyltransferase synthesizes phosphatidylglycerophosphate (PGP). Sixth, phosphatidylglycerophosphatase and protein-tyrosine phosphatase dephosphorylates PGP to form phosphatidylglycerol (PG). Last, cardiolipin synthase catalyzes the synthesis of cardiolipin by transferring a phosphatidyl group from a second CDP-diacylglycerol to PG. It requires a divalent metal cation cofactor.

Proteins
Glycerol-3-phosphate dehydrogenase [NAD(+)], cytoplasmic (GPD1, Q5EA88); Phosphatidate cytidylyltransferase 2 (CDS2, A0JNC1); Dihydroxyacetone phosphate acyltransferase (GNPAT, A4IF87); CDP-diacylglycerol--glycerol-3-phosphate 3-phosphatidyltransferase, mitochondrial (PGS1, Q2KJ28); CRLS1 protein (CRLS1, A5PJS7); Protein tyrosine phosphatase, mitochondrial 1 (PTPMT1, Q2NKZ7); 1-acyl-sn-glycerol-3-phosphate acyltransferase delta (AGPAT4, Q5E9R2)

Metabolites
CDP-DG(18:1(9Z)/16:1(9Z)); CDP-DG(18:2(9Z,12Z)/18:1(11Z)); CL(18:2(9Z,12Z)/18:1(11Z)/18:1(9Z)/16:1(9Z)); Coenzyme A; Cytidine monophosphate; Cytidine triphosphate; Dihydroxyacetone phosphate; Glycerol 3-phosphate; Hydrogen Ion; LPA(18:2(9Z,12Z)/0:0); Linoleoyl-CoA; NAD; NADH; PA(18:2(9Z,12Z)/18:1(11Z)); PG(18:2(9Z,12Z)/18:1(11Z)); PGP(18:2(9Z,12Z)/18:1(11Z)); Phosphate; Pyrophosphate; Water; cis-Vaccenoyl-CoA

Reactions
1. NADH + Dihydroxyacetone phosphate + Hydrogen Ion => NAD + Glycerol 3-phosphate; catalysed by Glycerol-3-phosphate dehydrogenase [NAD(+)], cytoplasmic (GPD1)
2. Linoleoyl-CoA + Glycerol 3-phosphate => Coenzyme A + LPA(18:2(9Z,12Z)/0:0); catalysed by Dihydroxyacetone phosphate acyltransferase (GNPAT)
3. LPA(18:2(9Z,12Z)/0:0) + cis-Vaccenoyl-CoA => Coenzyme A + PA(18:2(9Z,12Z)/18:1(11Z)); catalysed by 1-acyl-sn-glycerol-3-phosphate acyltransferase delta (AGPAT4)
4. Transport: PA(18:2(9Z,12Z)/18:1(11Z)) [Mitochondrial Outer Membrane] => PA(18:2(9Z,12Z)/18:1(11Z)) [Mitochondrial Inner Membrane]
5. Cytidine triphosphate + PA(18:2(9Z,12Z)/18:1(11Z)) => CDP-DG(18:2(9Z,12Z)/18:1(11Z)) + Pyrophosphate; catalysed by Phosphatidate cytidylyltransferase 2 (CDS2); EC 2.7.7.41
6. CDP-DG(18:2(9Z,12Z)/18:1(11Z)) + Glycerol 3-phosphate => Cytidine monophosphate + PGP(18:2(9Z,12Z)/18:1(11Z)); catalysed by CDP-diacylglycerol--glycerol-3-phosphate 3-phosphatidyltransferase, mitochondrial (PGS1); EC 2.7.8.5
7. Water + PGP(18:2(9Z,12Z)/18:1(11Z)) => PG(18:2(9Z,12Z)/18:1(11Z)) + Phosphate; catalysed by Protein tyrosine phosphatase, mitochondrial 1 (PTPMT1)
8. PG(18:2(9Z,12Z)/18:1(11Z)) + CDP-DG(18:1(9Z)/16:1(9Z)) => Cytidine monophosphate + CL(18:2(9Z,12Z)/18:1(11Z)/18:1(9Z)/16:1(9Z)); catalysed by CRLS1 protein (CRLS1)

Linked pathways
Glycolysis via Dihydroxyacetone phosphate

References
PMID 22409430, PMID 16305752, PMID 19393038